SRR9220042.asm1 (Gibbons-Lab/2021_microbiome_course_data): Carbohydrates and related molecules
Organism: an organism or community that the file does not name
16 reactions and 13 genes.
The model file names no subsystems; reactions are grouped by the subsystem or pathway that their identifiers have in BiGG, VMH, KEGG or MetaCyc, so a group may be only a fragment of its pathway.

1. Aldehyde dehydrogenase  propanal  NAD (ALDD3)
   H2O + NAD+ + Propanal → 2 H+ + NADH + Propionate (n-C3:0)  (cytosol)
   Genes: k141_132_51
   MetaNetX MNXR95751

2. Aldehyde dehydrogenase  aminoacetaldehyde  NAD (ALDD31_1)
   Aminoacetaldehyde C2H5NO + H2O + NAD+ → Glycine + 2 H+ + NADH  (cytosol)
   Genes: k141_132_51
   MetaNetX MNXR95752

3. Aldehyde dehydrogenase  pentanal  NAD (ALDD5), EC 1.2.1.19, 1.2.1.24, 1.2.1.3
   H2O + NAD+ + Pentanal → 2 H+ + NADH + Pentanoate  (cytosol)
   Genes: k141_132_51
   MetaNetX MNXR95757

4. Aldehyde dehydrogenase  hexanal  NAD (ALDD6), EC 1.2.1.3, 1.2.1.36, 1.2.1.48, 1.2.1.5
   H2O + Hexanal + NAD+ → 2 H+ + Hexanoate (n-C6:0) + NADH  (cytosol)
   Genes: k141_132_51
   MetaNetX MNXR95758

5. Beta glucosidase  cellobiose (BG_CELLB), EC 3.2.1.21, 3.2.1.74
   Cellobiose + H2O → 2 D-Glucose  (extracellular space)
   Genes: k141_141_56 or k141_51_24
   KEGG R00306, R06104; MetaNetX MNXR96241

6. Beta glucosidase  methyl alpha D glucoside (BG_MADG), EC 3.2.1.21
   H2O + Alpha Methyl D glucoside → D-Glucose + Methanol  (extracellular space)
   Genes: k141_141_56
   MetaNetX MNXR142673

7. Beta glucosidase (BG_MBDG), EC 3.2.1.21
   H2O + Beta Methylglucoside → D-Glucose + Methanol  (extracellular space)
   Genes: k141_141_56
   MetaNetX MNXR96248

8. Galactarate dehydratase (GALCTD_1), EC 4.2.1.42
   D Galactarate → 5 Dehydro 4 deoxy D glucarate + H2O  (cytosol)
   Genes: k141_267_30
   Rhea 16005, 16006; KEGG R05608; MetaNetX MNXR99955

9. 5 dehydro 4 deoxyglucarate aldolase (GLCRAL_1), EC 4.1.2.20
   5 Dehydro 4 deoxy D glucarate → 2 Hydroxy 3 oxopropanoate + Pyruvate  (cytosol)
   Rhea 27726, 27727; KEGG R02754; MetaNetX MNXR100219

10. 2 hydroxy 3 oxopropionate reductase  NAD (HOXPRx), EC 1.1.1.60
   (R)-Glycerate + NAD+ ⇌ 2 Hydroxy 3 oxopropanoate + H+ + NADH  (cytosol)
   Genes: k141_267_27
   Rhea 18845, 18846; KEGG R01745; MetaNetX MNXR100682

11. Glucarate dehydratase (GLCRD_1), EC 4.2.1.40
   D-Glucarate → 5 Dehydro 4 deoxy D glucarate + H2O  (cytosol)
   Genes: k141_304_89
   Rhea 14573, 14574; KEGG R02752; MetaNetX MNXR100220

12. Glyoxalate carboligase (GLXCBL), EC 4.1.1.47
   2 Glyoxylate + H+ → 2 Hydroxy 3 oxopropanoate + CO2  (cytosol)
   Genes: k141_311_164
   Rhea 10136, 10137; KEGG R00013; MetaNetX MNXR100303

13. Inositol catabolic reactions  lumped (INSCR)
   2-Inosose + ATP → ADP + Dihydroxyacetone phosphate + 2 H+ + Malonate semialdehyde  (cytosol)
   Genes: k141_267_41
   MetaNetX MNXR100843

14. B phosphoglucomutase (PGMT_B), EC 5.4.2.6
   Beta D glucose 6 phosphate ⇌ Beta D Glucose 1 phosphate  (cytosol)
   Genes: k141_132_63 or k141_301_42
   Rhea 20113, 20114; KEGG R02728; MetaNetX MNXR102549

15. Salicin 6 phosphate glucohydrolase (S6PG), EC 3.2.1.86
   H2O + Salicin 6-phosphate → 2 Hydroxymethyl phenol + D-Glucose 6-phosphate  (cytosol)
   Genes: k141_194_42 or k141_295_25 or k141_51_24 or (k141_194_42 and k141_51_24)
   MetaNetX MNXR95104

16. Tartrate decarboxylase (TARTDC), EC 4.1.1.73
   H+ + L-tartrate → CO2 + (R)-Glycerate  (cytosol)
   Genes: k141_194_107
   Rhea 13317, 13318; KEGG R01751; MetaNetX MNXR104719